Methane metabolism in Ehrlichia chaffeensis str. Wakulla
Subsystem of 1249656.3 (emmamglass/PATHGENN), a genome-scale metabolic model of Ehrlichia chaffeensis str. Wakulla. It holds 4 reactions and 4 genes.
The model file names no subsystems; reactions are grouped by the subsystem or pathway that their identifiers have in BiGG, VMH, KEGG or MetaCyc, so a group may be only a fragment of its pathway.
The model names genes by KEGG entries, such as geb:GM18_3695. These are probably homologs, not this organism's own genes.

1. Formate dehydrogenase (NADP+) (rxn33750_c), EC 1.17.1.10, 1.2.1.43
   NADP + Formate -> NADPH + CO2  (cytosol)
   Genes: geb:GM18_3695

2. 5,10-methylenetetrahydromethanopterin:glycine hydroxymethyltransferase (rxn15964_c), EC 2.1.2.-, 2.1.2.1
   H4MPT + L-Serine <-> 5,10-Methylenetetrahydromethanopterin + H2O + Glycine  (cytosol)
   Genes: ech:ECH_0311

3. Fructose-Bisphosphate Aldolase, Putative (rxn31335_c), EC 4.1.2.13
   Glycerone-phosphate + Glyceraldehyde3-phosphate <-> D-fructose-1,6-bisphosphate  (cytosol)
   Genes: ech:ECH_0097

4. Fructose-1,6-Bisphosphatase, Putative / D-Fructose-1,6-Bisphosphate 1-Phosphohydrolase, Putative / Fbpase, Putative (rxn31218_c), EC 3.1.3.11
   H2O + D-fructose-1,6-bisphosphate <-> Phosphate + D-fructose-6-phosphate  (cytosol)
   Genes: ech:ECH_0356

Genes: geb:GM18_3695, ech:ECH_0311, ech:ECH_0097, ech:ECH_0356